One subsystem of SRR9206099.asm1 (Gibbons-Lab/2021_microbiome_course_data), a genome-scale metabolic model of an organism or community that the file does not name: 48 reactions and 20 genes.
The model file names no subsystems; reactions are grouped by the subsystem or pathway that their identifiers have in BiGG, VMH, KEGG or MetaCyc, so a group may be only a fragment of its pathway.

reaction | equation | compartment | EC | gene rule | PMID
Adenylate kinase (Inorganic triphosphate) | AMP + Inorganic triphosphate <=> ADP + Diphosphate | cytosol | 2.7.4.3 | k141_85_8 | -
Adenylate kinase (Inorganic triphosphate) | AMP + Inorganic triphosphate <=> ADP + Diphosphate | cytosol | - | k141_85_8 | -
NCAIR synthetase and NCAIR mutase | 5-amino-1-(5-phospho-D-ribosyl)imidazole + ATP + Bicarbonate => 5-amino-1-(5-phospho-D-ribosyl)imidazole-4-carboxylate + ADP + H+ + Phosphate | cytosol | - | k141_124_109 and k141_124_110 | -
Aspartate carbamoyltransferase | L-Aspartate + Carbamoyl phosphate => N-Carbamoyl-L-aspartate + H+ + Phosphate | cytosol | - | k141_124_95 | -
DTTP cytidine 5'-phosphotransferase | Cytidine + DTTP <=> CMP + DTDP + H+ | cytosol | - | k141_27_123 | -
CMP deaminase | CMP + H2O + H+ => Ammonium + UMP | cytosol | 3.5.4.12 | k141_137_142 or k141_33_69 | -
CTP synthase  NH3 | ATP + Ammonium + UTP => ADP + CTP + 2 H+ + Phosphate | cytosol | 6.3.4.2 | k141_25_22 | -
Cytidine kinase (ATP) | ATP + Cytidine => ADP + CMP + H+ | cytosol | - | k141_27_123 | -
Cytidine kinase (GTP) | Cytidine + GTP => CMP + GDP + H+ | cytosol | - | k141_27_123 | -
Cytidylate kinase (dCMP,dGTP) | Cytidine + DGTP <=> CMP + DGDP + H+ | cytosol | - | k141_27_123 | -
DATP cytidine 5'-phosphotransferase | Cytidine + DATP => CMP + DADP + H+ | cytosol | - | k141_27_123 | -
Deoxyadenosine kinase | ATP + Deoxyadenosine => ADP + DAMP + H+ | cytosol | - | k141_25_60 | -
DATP uridine 5'-phosphotransferase | DATP + Uridine => DADP + UMP + H+ | cytosol | - | k141_27_123 | -
DCTP cytidine 5'-phosphotransferase | Cytidine + DCTP => CMP + DCDP + H+ | cytosol | - | k141_27_123 | -
ATP deoxyguanosine 5'-phosphotransferase | ATP + Deoxyguanosine => ADP + DGMP + H+ | cytosol | - | k141_25_60 | -
DGTP uridine 5'-phosphotransferase | DGTP + Uridine => DGDP + UMP + H+ | cytosol | - | k141_27_123 | -
Dihydoorotic acid dehydrogenase NAD | (S)-Dihydroorotate + NAD+ => H+ + NADH + Orotate | cytosol | - | k141_24_64 or (k141_124_89 and k141_124_90) | -
Deoxyribokinase | ATP + Deoxyribose => 2-Deoxy-D-ribose 5-phosphate + ADP + H+ | cytosol | - | k141_85_81 | -
DTTP uridine 5'-phosphotransferase | DTTP + Uridine => DTDP + UMP + H+ | cytosol | - | k141_27_123 | -
DUTP cytidine 5'-phosphotransferase | Cytidine + DUTP => CMP + DUDP + H+ | cytosol | - | k141_27_123 | -
DUTP uridine 5'-phosphotransferase | DUTP + Uridine => DUDP + UMP + H+ | cytosol | - | k141_27_123 | -
Glutamyl-tRNA synthetase | ATP + L-Glutamate + TRNA (Glu) => AMP + L-Glutamyl-tRNA(Glu) + Diphosphate | cytosol | - | k141_129_11 | -
5-Methylcytosine aminohydrolase | 5-Methylcytosine + H2O + H+ => Ammonium + Thymine | cytosol | 3.5.4.1 | k141_14_20 | -
Nucleoside triphosphate pyrophosphorylase (ditp) | DITP(4-) + H2O => DIMP C10H12N4O7P + Diphosphate + H+ | cytosol | - | k141_137_7 | -
Nucleoside triphosphate pyrophosphorylase (xtp) | H2O + XTP => Diphosphate + Xanthosine 5'-phosphate + H+ | cytosol | - | k141_137_7 | -
Nucleoside triphosphate pyrophosphorylase (dgtp) | DGTP + H2O => DGMP + Diphosphate + H+ | cytosol | - | k141_137_7 | -
Nucleoside triphosphate pyrophosphorylase (gtp) | GTP + H2O => GMP + Diphosphate + H+ | cytosol | - | k141_137_7 | -
Nucleoside triphosphate pyrophosphorylase (utp) | H2O + UTP => Diphosphate + UMP + H+ | cytosol | - | k141_137_7 | -
Nucleoside triphosphate pyrophosphorylase (itp) | H2O + ITP => IMP + Diphosphate + H+ | cytosol | - | k141_137_7 | -
Purine-nucleoside phosphorylase (Adenosine) | Adenosine + Phosphate <=> Adenine + Alpha-D-Ribose 1-phosphate | cytosol | - | k141_27_65 | -
Purine-nucleoside phosphorylase (Deoxyadenosine) | Deoxyadenosine + Phosphate <=> 2-Deoxy-D-ribose 1-phosphate + Adenine | cytosol | - | k141_27_65 | -
Deoxyuridine phosphorylase | Deoxyuridine + Phosphate <=> 2-Deoxy-D-ribose 1-phosphate + Uracil | cytosol | - | k141_27_65 | -
Purine-nucleoside phosphorylase (Deoxyguanosine) | Deoxyguanosine + Phosphate <=> 2-Deoxy-D-ribose 1-phosphate + Guanine | cytosol | - | k141_27_65 | -
Purine-nucleoside phosphorylase (Deoxyinosine) | Deoxyinosine + Phosphate <=> 2-Deoxy-D-ribose 1-phosphate + Hypoxanthine | cytosol | - | k141_27_65 | -
Purine-nucleoside phosphorylase (Inosine) | Inosine + Phosphate <=> Hypoxanthine + Alpha-D-Ribose 1-phosphate | cytosol | - | k141_27_65 | -
Purine-nucleoside phosphorylase (Xanthosine) | Phosphate + Xanthosine <=> Alpha-D-Ribose 1-phosphate + Xanthine | cytosol | - | k141_27_65 | -
Pyrimidine-nucleoside phosphorylase (cytosine) | Cytidine + Phosphate <=> Cytosine + Alpha-D-Ribose 1-phosphate | cytosol | - | - | -
Purine-nucleoside phosphorylase (Guanosine) | Guanosine + Phosphate => Guanine + Alpha-D-Ribose 1-phosphate | cytosol | - | k141_27_65 | -
Thymidine kinase (ATP:thymidine) | ATP + Thymidine => ADP + DTMP + H+ | cytosol | - | k141_36_2 | -
UTP cytidine 5'-phosphotransferase | Cytidine + UTP => CMP + UDP + H+ | cytosol | - | k141_27_123 | -
DCTP uridine 5'-phosphotransferase | DCTP + Uridine => DCDP + UMP + H+ | cytosol | - | k141_27_123 | -
UTP uridine 5'-phosphotransferase | Uridine + UTP => UDP + UMP + H+ | cytosol | - | k141_27_123 | -
Uridine kinase (ATP:Uridine) | ATP + Uridine => ADP + UMP + H+ | cytosol | - | k141_27_123 | -
Uridine kinase (GTP:Uridine) | GTP + Uridine => GDP + UMP + H+ | cytosol | - | k141_27_123 | -
Uridine kinase (ITP:Uridine) | ITP + Uridine => IDP + UMP + H+ | cytosol | - | k141_27_123 | -
ITP cytidine 5'-phosphotransferase | Cytidine + ITP => CMP + IDP + H+ | cytosol | - | k141_149_42 | -
Deoxyuridine kinase (ATP:Deoxyuridine) | ATP + Deoxyuridine => ADP + DUMP + H+ | cytosol | - | k141_36_2 | -
5'-nucleotidase (dUMP) | DUMP + H2O => Deoxyuridine + Phosphate | cytosol | - | k141_36_2 or k141_85_16 | -

Subsystem: Nucleotide Metabolism